Metabolic pathways - Pseudoalteromonas sp. KAN5 (part 3 of 6)
KEGG pathway pska01100
Organism: Pseudoalteromonas sp. KAN5 (Prokaryotes > Bacteria > other Gammaproteobacteria > Pseudoalteromonas)
The steps and any description are KEGG's general ones. This genome's genes are matched to them by orthology.
Only part of this genome's gene assignments is listed here.

## GDP-Man biosynthesis, Fru-6P => GDP-Man (module M01000, complete in this genome)
2. D-Mannose 6-phosphate <=> D-Mannose 1-phosphate (R01818, EC 5.4.2.8). Catalysed by phosphomannomutase: manB (KAN5_23980).
3. D-Mannose 1-phosphate <=> GDP-mannose. GTP + D-Mannose 1-phosphate <=> Diphosphate + GDP-mannose (R00885, EC 2.7.7.13). Catalysed by mannose-1-phosphate guanylyltransferase: manC_1 (KAN5_23990); mannose-1-phosphate guanylyltransferase / mannose-6-phosphate isomerase: manC_2.

## Cysteine biosynthesis, serine => cysteine (module M00021, complete in this genome)
1. L-Serine <=> O-Acetyl-L-serine. L-Serine + Acetyl-CoA <=> O-Acetyl-L-serine + CoA (R00586, EC 2.3.1.30). Catalysed by serine O-acetyltransferase: cysE (KAN5_01840), KAN5_27340.
2. O-Acetyl-L-serine + Hydrogen sulfide <=> L-Cysteine. O-Acetyl-L-serine + Hydrogen sulfide <=> L-Cysteine + Acetate (R00897, EC 2.5.1.47). Catalysed by cysteine synthase: cysK (KAN5_15090).

## Glutathione biosynthesis, glutamate => glutathione (module M00118, complete in this genome)
1. L-Glutamate <=> gamma-L-Glutamyl-L-cysteine. ATP + L-Glutamate + L-Cysteine <=> ADP + Orthophosphate + gamma-L-Glutamyl-L-cysteine (R00894, EC 6.3.2.2). Catalysed by glutamate---cysteine ligase: gshA (KAN5_04730).
2. gamma-L-Glutamyl-L-cysteine <=> Glutathione. ATP + gamma-L-Glutamyl-L-cysteine + Glycine <=> ADP + Orthophosphate + Glutathione (R00497, EC 6.3.2.3). Catalysed by glutathione synthase: gshB (KAN5_21750).

## Phosphate acetyltransferase-acetate kinase pathway, acetyl-CoA => acetate (module M00579, complete in this genome)
1. Acetyl-CoA <=> Acetyl phosphate. Acetyl-CoA + Orthophosphate <=> CoA + Acetyl phosphate (R00230, EC 2.3.1.8). Catalysed by phosphate acetyltransferase: KAN5_13790.
2. Acetyl phosphate <=> Acetate. ATP + Acetate <=> ADP + Acetyl phosphate (R00315, EC 2.7.2.1). Catalysed by acetate kinase: ackA (KAN5_13780).

## Proline degradation, proline => glutamate (module M00970, complete in this genome)
1. L-Proline <=> (S)-1-Pyrroline-5-carboxylate. L-Proline + Quinone <=> (S)-1-Pyrroline-5-carboxylate + Hydroquinone (R01253, EC 1.5.5.2). Catalysed by RHH-type transcriptional regulator, proline utilization regulon repressor / proline dehydrogenase / delta 1-pyrroline-5-carboxylate dehydrogenase: putA_1 (KAN5_22340).
2. (S)-1-Pyrroline-5-carboxylate <=> L-Glutamate 5-semialdehyde. L-Glutamate 5-semialdehyde <=> (S)-1-Pyrroline-5-carboxylate + H2O (R03314). Non-enzymatic.
3. L-Glutamate 5-semialdehyde <=> L-Glutamate. L-Glutamate 5-semialdehyde + NADP+ + H2O <=> L-Glutamate + NADPH + H+ (R13148, EC 1.2.1.88). Catalysed by RHH-type transcriptional regulator, proline utilization regulon repressor / proline dehydrogenase / delta 1-pyrroline-5-carboxylate dehydrogenase: putA_1.

## Tetrahydrofolate biosynthesis, GTP => THF (module M00126, partly present)
1. GTP <=> Formamidopyrimidine nucleoside triphosphate. GTP + H2O <=> Formamidopyrimidine nucleoside triphosphate (R00428, EC 3.5.4.16). Catalysed by GTP cyclohydrolase IA: folE2_3 (KAN5_29900); GTP cyclohydrolase IB: folE2_1 (KAN5_19800), folE2_2 (KAN5_28700).
2. Formamidopyrimidine nucleoside triphosphate <=> 2,5-Diaminopyrimidine nucleoside triphosphate. Formamidopyrimidine nucleoside triphosphate + H2O <=> 2,5-Diaminopyrimidine nucleoside triphosphate + Formate (R05046, EC 3.5.4.16). Catalysed by GTP cyclohydrolase IA: folE2_3; GTP cyclohydrolase IB: folE2_1, folE2_2.
3. 2,5-Diaminopyrimidine nucleoside triphosphate <=> 2,5-Diamino-6-(5'-triphosphoryl-3',4'-trihydroxy-2'-oxopentyl)-amino-4-oxopyrimidine (R05048, EC 3.5.4.16). Catalysed by GTP cyclohydrolase IA: folE2_3; GTP cyclohydrolase IB: folE2_1, folE2_2.
4. 2,5-Diamino-6-(5'-triphosphoryl-3',4'-trihydroxy-2'-oxopentyl)-amino-4-oxopyrimidine <=> 7,8-Dihydroneopterin 3'-triphosphate. 7,8-Dihydroneopterin 3'-triphosphate + H2O <=> 2,5-Diamino-6-(5'-triphosphoryl-3',4'-trihydroxy-2'-oxopentyl)-amino-4-oxopyrimidine (R04639, EC 3.5.4.16). Catalysed by GTP cyclohydrolase IA: folE2_3; GTP cyclohydrolase IB: folE2_1, folE2_2.
5. 7,8-Dihydroneopterin 3'-triphosphate <=> Dihydroneopterin phosphate. 7,8-Dihydroneopterin 3'-triphosphate + H2O <=> Dihydroneopterin phosphate + Diphosphate (R04638, EC 3.6.1.67). Catalysed by dihydroneopterin triphosphate diphosphatase: ntpA (KAN5_28810).
6. Dihydroneopterin phosphate <=> 7,8-Dihydroneopterin. Reaction R04621.
* Alternative to steps 5-6: 7,8-Dihydroneopterin 3'-triphosphate <=> 7,8-Dihydroneopterin. 7,8-Dihydroneopterin 3'-triphosphate + 3 H2O <=> 7,8-Dihydroneopterin + 3 Orthophosphate (R04620, EC 3.1.3.1). Catalysed by alkaline phosphatase: phoA_1 (KAN5_31540), phoA_2 (KAN5_31550); alkaline phosphatase D: KAN5_09220, phoD (KAN5_30880).
7. 7,8-Dihydroneopterin <=> 6-(Hydroxymethyl)-7,8-dihydropterin. 7,8-Dihydroneopterin <=> Glycolaldehyde + 6-(Hydroxymethyl)-7,8-dihydropterin (R03504, EC 4.1.2.25). Catalysed by 7,8-dihydroneopterin aldolase/epimerase/oxygenase: folB (KAN5_22810).
8. 6-(Hydroxymethyl)-7,8-dihydropterin <=> 6-Hydroxymethyl-7,8-dihydropterin diphosphate. Reaction R03503.
9. From the product of step 7: 6-(Hydroxymethyl)-7,8-dihydropterin <=> Dihydropteroate. 6-(Hydroxymethyl)-7,8-dihydropterin + 4-Aminobenzoate <=> Dihydropteroate + H2O (R03066, EC 2.5.1.15). Catalysed by dihydropteroate synthase: folP (KAN5_17740).
10. From the product of step 8: 6-Hydroxymethyl-7,8-dihydropterin diphosphate <=> Dihydropteroate. 6-Hydroxymethyl-7,8-dihydropterin diphosphate + 4-Aminobenzoate <=> Diphosphate + Dihydropteroate (R03067, EC 2.5.1.15). Catalysed by dihydropteroate synthase: folP.
11. Dihydropteroate <=> Dihydrofolate. ATP + Dihydropteroate + L-Glutamate <=> ADP + Orthophosphate + Dihydrofolate (R02237, EC 6.3.2.12, 6.3.2.17). Catalysed by dihydrofolate synthase / folylpolyglutamate synthase: folC (KAN5_05270).
12. Dihydrofolate <=> Tetrahydrofolate. Tetrahydrofolate + NAD+ <=> Dihydrofolate + NADH + H+ (R00936, EC 1.5.1.3). Catalysed by dihydrofolate reductase: folA (KAN5_01670); dihydromonapterin reductase / dihydrofolate reductase: KAN5_29910. Alternatively: Tetrahydrofolate + NADP+ <=> Dihydrofolate + NADPH + H+ (R00939, EC 1.5.1.3). Catalysed by dihydrofolate reductase: folA; dihydromonapterin reductase / dihydrofolate reductase: KAN5_29910.

## Methionine salvage pathway (module M00034, partly present)
1. L-Methionine <=> S-Adenosyl-L-methionine. Orthophosphate + Diphosphate + S-Adenosyl-L-methionine <=> ATP + L-Methionine + H2O (R00177, EC 2.5.1.6). Catalysed by S-adenosylmethionine synthetase: metK (KAN5_22270).
2. S-Adenosyl-L-methionine <=> S-Adenosylmethioninamine. Reaction R00178 (speD), as in step 3 of module M00133.
3. S-Adenosylmethioninamine <=> 5'-Methylthioadenosine. Reaction R01920 (speE_1, speE_2), as in step 4 of module M00133.
4. 5'-Methylthioadenosine <=> 5-Methylthio-D-ribose. 5'-Methylthioadenosine + H2O <=> Adenine + 5-Methylthio-D-ribose (R01401, EC 3.2.2.9). Catalysed by adenosylhomocysteine nucleosidase: mtnN (KAN5_19820).
5. 5-Methylthio-D-ribose <=> S-Methyl-5-thio-D-ribose 1-phosphate. ATP + 5-Methylthio-D-ribose <=> ADP + S-Methyl-5-thio-D-ribose 1-phosphate (R04143, EC 2.7.1.100). Catalysed by 5-methylthioribose kinase: mtnK (KAN5_29540).
* Alternative to steps 4-5: 5'-Methylthioadenosine <=> S-Methyl-5-thio-D-ribose 1-phosphate. 5'-Methylthioadenosine + Orthophosphate <=> Adenine + S-Methyl-5-thio-D-ribose 1-phosphate (R01402, EC 2.4.2.28). Catalysed by purine-nucleoside/S-methyl-5'-thioadenosine phosphorylase / adenosine deaminase: KAN5_04700.
6. S-Methyl-5-thio-D-ribose 1-phosphate <=> S-Methyl-5-thio-D-ribulose 1-phosphate (R04420, EC 5.3.1.23). Catalysed by methylthioribose-1-phosphate isomerase: mtnA (KAN5_29550).
7. S-Methyl-5-thio-D-ribulose 1-phosphate <=> 2,3-Diketo-5-methylthiopentyl-1-phosphate. S-Methyl-5-thio-D-ribulose 1-phosphate <=> 2,3-Diketo-5-methylthiopentyl-1-phosphate + H2O (R07392, EC 4.2.1.109). Catalysed by methylthioribulose-1-phosphate dehydratase: mtnB (KAN5_29600).
8. 2,3-Diketo-5-methylthiopentyl-1-phosphate <=> 2-Hydroxy-3-keto-5-methylthiopentenyl-1-phosphate. Reaction R07393.
9. 2-Hydroxy-3-keto-5-methylthiopentenyl-1-phosphate <=> 1,2-Dihydroxy-5-(methylthio)pent-1-en-3-one. Reaction R07394.
* Alternative to steps 8-9: 2,3-Diketo-5-methylthiopentyl-1-phosphate <=> 1,2-Dihydroxy-5-(methylthio)pent-1-en-3-one. 2,3-Diketo-5-methylthiopentyl-1-phosphate + H2O <=> 1,2-Dihydroxy-5-(methylthio)pent-1-en-3-one + Orthophosphate (R07395, EC 3.1.3.77). Catalysed by enolase-phosphatase E1: mtnC (KAN5_29590).
10. 1,2-Dihydroxy-5-(methylthio)pent-1-en-3-one <=> 4-Methylthio-2-oxobutanoic acid. 1,2-Dihydroxy-5-(methylthio)pent-1-en-3-one + Oxygen <=> 4-Methylthio-2-oxobutanoic acid + Formate (R07364, EC 1.13.11.54). Catalysed by 1,2-dihydroxy-3-keto-5-methylthiopentene dioxygenase: mtnD (KAN5_29580).
11. 4-Methylthio-2-oxobutanoic acid => L-Methionine. Reaction R07396 or R12507.

## Valine/isoleucine biosynthesis, pyruvate => valine / 2-oxobutanoate => isoleucine (module M00019, partly present)
1. Pyruvate <=> (S)-2-Acetolactate. (S)-2-Acetolactate + CO2 <=> 2 Pyruvate (R00226, EC 2.2.1.6). Catalysed by acetolactate synthase I/II/III large subunit: ilvG (KAN5_31760); acetolactate synthase II small subunit: ilvM (KAN5_31770).
2. (S)-2-Acetolactate <=> 3-Hydroxy-3-methyl-2-oxobutanoic acid (R05071, EC 1.1.1.86). Catalysed by ketol-acid reductoisomerase: ilvC (KAN5_17960).
3. 3-Hydroxy-3-methyl-2-oxobutanoic acid => (R)-2,3-Dihydroxy-3-methylbutanoate. (R)-2,3-Dihydroxy-3-methylbutanoate + NADP+ <=> 3-Hydroxy-3-methyl-2-oxobutanoic acid + NADPH + H+ (R04440, EC 1.1.1.86). Catalysed by ketol-acid reductoisomerase: ilvC.
* Alternative to steps 2-3: (S)-2-Acetolactate => (R)-2,3-Dihydroxy-3-methylbutanoate. (R)-2,3-Dihydroxy-3-methylbutanoate + NADP+ <=> (S)-2-Acetolactate + NADPH + H+ (R04439, EC 1.1.1.86). Catalysed by ketol-acid reductoisomerase: ilvC.
4. (R)-2,3-Dihydroxy-3-methylbutanoate <=> 3-Methyl-2-oxobutanoic acid. (R)-2,3-Dihydroxy-3-methylbutanoate <=> 3-Methyl-2-oxobutanoic acid + H2O (R04441, EC 4.2.1.9). Catalysed by dihydroxy-acid dehydratase: ilvD (KAN5_31780).
5. 3-Methyl-2-oxobutanoic acid <=> L-Valine. Reaction R01214.
6. New starting compound: 2-Oxobutanoate <=> (S)-2-Aceto-2-hydroxybutanoate. Pyruvate + 2-Oxobutanoate <=> (S)-2-Aceto-2-hydroxybutanoate + CO2 (R08648, EC 2.2.1.6). Catalysed by acetolactate synthase I/II/III large subunit: ilvG; acetolactate synthase II small subunit: ilvM.
7. (S)-2-Aceto-2-hydroxybutanoate <=> (R)-3-Hydroxy-3-methyl-2-oxopentanoate (R05069, EC 1.1.1.86). Catalysed by ketol-acid reductoisomerase: ilvC.
8. (R)-3-Hydroxy-3-methyl-2-oxopentanoate => (R)-2,3-Dihydroxy-3-methylpentanoate. (R)-2,3-Dihydroxy-3-methylpentanoate + NADP+ <=> (R)-3-Hydroxy-3-methyl-2-oxopentanoate + NADPH + H+ (R05068, EC 1.1.1.86). Catalysed by ketol-acid reductoisomerase: ilvC.
9. (R)-2,3-Dihydroxy-3-methylpentanoate <=> (S)-3-Methyl-2-oxopentanoic acid. (R)-2,3-Dihydroxy-3-methylpentanoate <=> (S)-3-Methyl-2-oxopentanoic acid + H2O (R05070, EC 4.2.1.9). Catalysed by dihydroxy-acid dehydratase: ilvD.
10. (S)-3-Methyl-2-oxopentanoic acid <=> L-Isoleucine. Reaction R02199.

## KDO2-lipid A biosynthesis, Raetz pathway, LpxL-LpxM type (module M00060, partly present)
1. UDP-N-acetyl-alpha-D-glucosamine <=> UDP-3-O-(3-hydroxytetradecanoyl)-N-acetylglucosamine. (3R)-3-Hydroxytetradecanoyl-[acyl-carrier protein] + UDP-N-acetyl-alpha-D-glucosamine <=> Acyl-carrier protein + UDP-3-O-(3-hydroxytetradecanoyl)-N-acetylglucosamine (R04567, EC 2.3.1.129). Catalysed by UDP-N-acetylglucosamine acyltransferase: lpxA (KAN5_06360).
2. UDP-3-O-(3-hydroxytetradecanoyl)-N-acetylglucosamine <=> UDP-3-O-(3-hydroxytetradecanoyl)-D-glucosamine. UDP-3-O-(3-hydroxytetradecanoyl)-N-acetylglucosamine + H2O <=> UDP-3-O-(3-hydroxytetradecanoyl)-D-glucosamine + Acetate (R04587, EC 3.5.1.108). Catalysed by UDP-3-O-[3-hydroxymyristoyl] N-acetylglucosamine deacetylase: lpxC (KAN5_32780).
3. UDP-3-O-(3-hydroxytetradecanoyl)-D-glucosamine <=> UDP-2,3-bis(3-hydroxytetradecanoyl)glucosamine. UDP-3-O-(3-hydroxytetradecanoyl)-D-glucosamine + (3R)-3-Hydroxytetradecanoyl-[acyl-carrier protein] <=> UDP-2,3-bis(3-hydroxytetradecanoyl)glucosamine + Acyl-carrier protein (R04550, EC 2.3.1.191). Catalysed by UDP-3-O-[3-hydroxymyristoyl] glucosamine N-acyltransferase: lpxD (KAN5_06340).
4. UDP-2,3-bis(3-hydroxytetradecanoyl)glucosamine <=> Lipid X. UDP-2,3-bis(3-hydroxytetradecanoyl)glucosamine + H2O <=> UMP + Lipid X (R04549, EC 3.6.1.54). Catalysed by UDP-2,3-diacylglucosamine hydrolase: lpxH (KAN5_05430).
5. UDP-2,3-bis(3-hydroxytetradecanoyl)glucosamine + Lipid X <=> Lipid A disaccharide. UDP-2,3-bis(3-hydroxytetradecanoyl)glucosamine + Lipid X <=> UDP + Lipid A disaccharide (R04606, EC 2.4.1.182). Catalysed by lipid-A-disaccharide synthase: lpxB (KAN5_06430).
6. Lipid A disaccharide <=> 2,3,2'3'-Tetrakis(3-hydroxytetradecanoyl)-D-glucosaminyl-1,6-beta-D-glucosamine 1,4'-bisphosphate. ATP + Lipid A disaccharide <=> ADP + 2,3,2'3'-Tetrakis(3-hydroxytetradecanoyl)-D-glucosaminyl-1,6-beta-D-glucosamine 1,4'-bisphosphate (R04657, EC 2.7.1.130). Catalysed by tetraacyldisaccharide 4'-kinase: lpxK (KAN5_12690).
7. 2,3,2'3'-Tetrakis(3-hydroxytetradecanoyl)-D-glucosaminyl-1,6-beta-D-glucosamine 1,4'-bisphosphate <=> 3-Deoxy-D-manno-octulosonyl-lipid IV(A). 2,3,2'3'-Tetrakis(3-hydroxytetradecanoyl)-D-glucosaminyl-1,6-beta-D-glucosamine 1,4'-bisphosphate + CMP-3-deoxy-D-manno-octulosonate <=> 3-Deoxy-D-manno-octulosonyl-lipid IV(A) + CMP (R04658, EC 2.4.99.12). Catalysed by 3-deoxy-D-manno-octulosonic-acid transferase: KAN5_23030.
8. 3-Deoxy-D-manno-octulosonyl-lipid IV(A) <=> KDO2-lipid IVA. 3-Deoxy-D-manno-octulosonyl-lipid IV(A) + CMP-3-deoxy-D-manno-octulosonate <=> KDO2-lipid IVA + CMP (R05074, EC 2.4.99.13). Catalysed by 3-deoxy-D-manno-octulosonic-acid transferase: KAN5_23030.
9. KDO2-lipid IVA <=> Lauroyl-KDO2-lipid IV(A). Dodecanoyl-[acyl-carrier protein] + KDO2-lipid IVA <=> Lauroyl-KDO2-lipid IV(A) + Acyl-carrier protein (R05146, EC 2.3.1.241). Catalysed by Kdo2-lipid IVA lauroyltransferase/acyltransferase: htrB (KAN5_21690).
10. Lauroyl-KDO2-lipid IV(A) <=> KDO2-lipid A. Reaction R05075.

## Heme biosynthesis, plants and bacteria, glutamate => heme (module M00121, partly present)
1. L-Glutamate <=> L-Glutamyl-tRNA(Glu). tRNA(Glu) + L-Glutamate + ATP <=> L-Glutamyl-tRNA(Glu) + Diphosphate + AMP (R05578, EC 6.1.1.17). Catalysed by glutamyl-tRNA synthetase: gltX (KAN5_01410).
2. L-Glutamyl-tRNA(Glu) <=> (S)-4-Amino-5-oxopentanoate. L-Glutamyl-tRNA(Glu) + NADPH + H+ <=> (S)-4-Amino-5-oxopentanoate + tRNA(Glu) + NADP+ (R04109, EC 1.2.1.70). Catalysed by glutamyl-tRNA reductase: hemA (KAN5_16950).
3. (S)-4-Amino-5-oxopentanoate <=> 5-Aminolevulinate. 5-Aminolevulinate <=> (S)-4-Amino-5-oxopentanoate (R02272, EC 5.4.3.8). Catalysed by glutamate-1-semialdehyde 2,1-aminomutase: hemL (KAN5_02160).
4. 5-Aminolevulinate <=> Porphobilinogen. 2 5-Aminolevulinate <=> Porphobilinogen + 2 H2O (R00036, EC 4.2.1.24). Catalysed by porphobilinogen synthase: hemB (KAN5_29400).
5. Porphobilinogen <=> Hydroxymethylbilane. 4 Porphobilinogen + H2O <=> Hydroxymethylbilane + 4 Ammonia (R00084, EC 2.5.1.61). Catalysed by hydroxymethylbilane synthase: hemC (KAN5_30160).
6. Hydroxymethylbilane <=> Uroporphyrinogen III. Reaction R03165.
7. Uroporphyrinogen III <=> Coproporphyrinogen III. Uroporphyrinogen III <=> Coproporphyrinogen III + 4 CO2 (R03197, EC 4.1.1.37). Catalysed by uroporphyrinogen decarboxylase: hemE (KAN5_26710).
8. Coproporphyrinogen III <=> Protoporphyrinogen IX. Coproporphyrinogen III + Oxygen <=> Protoporphyrinogen IX + 2 CO2 + 2 H2O (R03220, EC 1.3.3.3). Catalysed by coproporphyrinogen III oxidase: hemF (KAN5_27730). Alternatively: Coproporphyrinogen III + 2 S-Adenosyl-L-methionine <=> Protoporphyrinogen IX + 2 CO2 + 2 L-Methionine + 2 5'-Deoxyadenosine (R06895, EC 1.3.98.3). Catalysed by oxygen-independent coproporphyrinogen III oxidase: KAN5_31980.
9. Protoporphyrinogen IX <=> Protoporphyrin. Protoporphyrinogen IX + 3 Acceptor <=> Protoporphyrin + 3 Reduced acceptor (R12605, EC 1.3.99.-). Catalysed by protoporphyrinogen IX oxidase: KAN5_02180.
10. Protoporphyrin <=> Heme. Reaction R00310.

## Pimeloyl-ACP biosynthesis, BioC-BioH pathway, malonyl-ACP => pimeloyl-ACP (module M00572, partly present)
1. Malonyl-[acyl-carrier protein] <=> Malonyl-[acp] methyl ester. S-Adenosyl-L-methionine + Malonyl-[acyl-carrier protein] <=> S-Adenosyl-L-homocysteine + Malonyl-[acp] methyl ester (R09543, EC 2.1.1.197). Catalysed by malonyl-CoA O-methyltransferase: bioC (KAN5_11880).
2. Malonyl-[acp] methyl ester <=> 3-Ketoglutaryl-[acp] methyl ester. Malonyl-[acp] methyl ester + Malonyl-[acyl-carrier protein] <=> 3-Ketoglutaryl-[acp] methyl ester + CO2 + Acyl-carrier protein (R10115, EC 2.3.1.179, 2.3.1.41). Catalysed by 3-oxoacyl-[acyl-carrier-protein] synthase I: fabB; 3-oxoacyl-[acyl-carrier-protein] synthase II: fabF.
3. 3-Ketoglutaryl-[acp] methyl ester <=> 3-Hydroxyglutaryl-[acp] methyl ester. 3-Ketoglutaryl-[acp] methyl ester + NADPH + H+ <=> 3-Hydroxyglutaryl-[acp] methyl ester + NADP+ (R10116, EC 1.1.1.100). Catalysed by 3-oxoacyl-[acyl-carrier protein] reductase: fabG_1, ivdG.
4. 3-Hydroxyglutaryl-[acp] methyl ester <=> Enoylglutaryl-[acp] methyl ester. 3-Hydroxyglutaryl-[acp] methyl ester <=> Enoylglutaryl-[acp] methyl ester + H2O (R10117, EC 4.2.1.59). Catalysed by 3-hydroxyacyl-[acyl-carrier-protein] dehydratase: fabZ.
5. Enoylglutaryl-[acp] methyl ester <=> Glutaryl-[acp] methyl ester. Reaction R10118.
6. Glutaryl-[acp] methyl ester <=> 3-Ketopimeloyl-[acp] methyl ester. Glutaryl-[acp] methyl ester + Malonyl-[acyl-carrier protein] <=> 3-Ketopimeloyl-[acp] methyl ester + CO2 + Acyl-carrier protein (R10119, EC 2.3.1.179, 2.3.1.41). Catalysed by 3-oxoacyl-[acyl-carrier-protein] synthase I: fabB; 3-oxoacyl-[acyl-carrier-protein] synthase II: fabF.
7. 3-Ketopimeloyl-[acp] methyl ester <=> 3-Hydroxypimeloyl-[acp] methyl ester. 3-Ketopimeloyl-[acp] methyl ester + NADPH + H+ <=> 3-Hydroxypimeloyl-[acp] methyl ester + NADP+ (R10120, EC 1.1.1.100). Catalysed by 3-oxoacyl-[acyl-carrier protein] reductase: fabG_1, ivdG.
8. 3-Hydroxypimeloyl-[acp] methyl ester <=> Enoylpimeloyl-[acp] methyl ester. 3-Hydroxypimeloyl-[acp] methyl ester <=> Enoylpimeloyl-[acp] methyl ester + H2O (R10121, EC 4.2.1.59). Catalysed by 3-hydroxyacyl-[acyl-carrier-protein] dehydratase: fabZ.
9. Enoylpimeloyl-[acp] methyl ester <=> Pimeloyl-[acyl-carrier protein] methyl ester. Reaction R10122.
10. Pimeloyl-[acyl-carrier protein] methyl ester <=> Pimeloyl-[acyl-carrier protein]. Pimeloyl-[acyl-carrier protein] methyl ester + H2O <=> Pimeloyl-[acyl-carrier protein] + Methanol (R09725, EC 3.1.1.85). Catalysed by pimeloyl-[acyl-carrier protein] methyl ester esterase: bioH (KAN5_30600).

## Leucine degradation, leucine => acetoacetate + acetyl-CoA (module M00036, partly present)
1. L-Leucine <=> 4-Methyl-2-oxopentanoate. Reaction R01090.
2. 4-Methyl-2-oxopentanoate + Enzyme N6-(lipoyl)lysine => [Dihydrolipoyllysine-residue (2-methylpropanoyl)transferase] S-(3-methylbutanoyl)dihydrolipoyllysine. 4-Methyl-2-oxopentanoate + Thiamin diphosphate <=> 3-Methyl-1-hydroxybutyl-ThPP + CO2 (R07601, EC 1.2.4.4). Catalysed by 2-oxoisovalerate dehydrogenase E1 component subunit alpha: bkdA1 (KAN5_12420); 2-oxoisovalerate dehydrogenase E1 component subunit beta: bkdA2 (KAN5_12410). Then: 3-Methyl-1-hydroxybutyl-ThPP + Enzyme N6-(lipoyl)lysine <=> [Dihydrolipoyllysine-residue (2-methylpropanoyl)transferase] S-(3-methylbutanoyl)dihydrolipoyllysine + Thiamin diphosphate (R07602, EC 1.2.4.4). Catalysed by 2-oxoisovalerate dehydrogenase E1 component subunit alpha: bkdA1; 2-oxoisovalerate dehydrogenase E1 component subunit beta: bkdA2.
3. [Dihydrolipoyllysine-residue (2-methylpropanoyl)transferase] S-(3-methylbutanoyl)dihydrolipoyllysine <=> 3-Methylbutanoyl-CoA + Enzyme N6-(dihydrolipoyl)lysine. 3-Methylbutanoyl-CoA + Enzyme N6-(dihydrolipoyl)lysine <=> CoA + [Dihydrolipoyllysine-residue (2-methylpropanoyl)transferase] S-(3-methylbutanoyl)dihydrolipoyllysine (R04097, EC 2.3.1.168). Catalysed by 2-oxoisovalerate dehydrogenase E2 component (dihydrolipoyl transacylase): bkdB (KAN5_12400).
4. Enzyme N6-(dihydrolipoyl)lysine <=> Enzyme N6-(lipoyl)lysine. Reaction R07618 (KAN5_18960, lpdA), as in step 6 of module M00009.
5. From the product of step 3: 3-Methylbutanoyl-CoA <=> 3-Methylcrotonyl-CoA. Reaction R04095.
6. 3-Methylcrotonyl-CoA <=> 3-Methylglutaconyl-CoA. ATP + 3-Methylcrotonyl-CoA + HCO3- <=> ADP + Orthophosphate + 3-Methylglutaconyl-CoA (R04138, EC 6.4.1.4). Catalysed by 3-methylcrotonyl-CoA carboxylase alpha subunit: liuD (KAN5_12120); 3-methylcrotonyl-CoA carboxylase beta subunit: liuB (KAN5_12100).
7. 3-Methylglutaconyl-CoA <=> (S)-3-Hydroxy-3-methylglutaryl-CoA. (S)-3-Hydroxy-3-methylglutaryl-CoA <=> 3-Methylglutaconyl-CoA + H2O (R02085, EC 4.2.1.18). Catalysed by methylglutaconyl-CoA hydratase: KAN5_12110.
8. (S)-3-Hydroxy-3-methylglutaryl-CoA <=> Acetoacetate. (S)-3-Hydroxy-3-methylglutaryl-CoA <=> Acetyl-CoA + Acetoacetate (R01360, EC 4.1.3.4). Catalysed by hydroxymethylglutaryl-CoA lyase: KAN5_12130.

## Siroheme biosynthesis, glutamyl-tRNA => siroheme (module M00846, partly present)
1. L-Glutamyl-tRNA(Glu) <=> (S)-4-Amino-5-oxopentanoate. Reaction R04109 (hemA), as in step 2 of module M00121.
2. (S)-4-Amino-5-oxopentanoate <=> 5-Aminolevulinate. Reaction R02272 (hemL), as in step 3 of module M00121.
3. 5-Aminolevulinate <=> Porphobilinogen. Reaction R00036 (hemB), as in step 4 of module M00121.
4. Porphobilinogen <=> Hydroxymethylbilane. Reaction R00084 (hemC), as in step 5 of module M00121.
5. Hydroxymethylbilane <=> Uroporphyrinogen III. Reaction R03165.
6. Uroporphyrinogen III <=> Precorrin 2. 2 S-Adenosyl-L-methionine + Uroporphyrinogen III <=> 2 S-Adenosyl-L-homocysteine + Precorrin 2 (R03194, EC 2.1.1.107). Catalysed by uroporphyrin-III C-methyltransferase / precorrin-2 dehydrogenase / sirohydrochlorin ferrochelatase: KAN5_14770, cysG2 (KAN5_31360); uroporphyrin-III C-methyltransferase: KAN5_30170.
7. Precorrin 2 <=> Sirohydrochlorin. Precorrin 2 + NAD+ <=> Sirohydrochlorin + NADH + H+ (R03947, EC 1.3.1.76). Catalysed by uroporphyrin-III C-methyltransferase / precorrin-2 dehydrogenase / sirohydrochlorin ferrochelatase: KAN5_14770, cysG2.
8. Sirohydrochlorin <=> Siroheme. Siroheme + 2 H+ <=> Fe2+ + Sirohydrochlorin (R02864, EC 4.99.1.4). Catalysed by uroporphyrin-III C-methyltransferase / precorrin-2 dehydrogenase / sirohydrochlorin ferrochelatase: KAN5_14770, cysG2.

## Thiamine biosynthesis, prokaryotes, AIR (+ DXP/glycine) => TMP/TPP (module M00895, partly present)
1. Sulfur-carrier protein <=> Adenylyl-[sulfur-carrier protein]. Reaction R07459.
2. Adenylyl-[sulfur-carrier protein] <=> Thiocarboxy-[sulfur-carrier protein]. [Enzyme]-S-sulfanylcysteine + Adenylyl-[sulfur-carrier protein] + Reduced acceptor <=> AMP + Thiocarboxy-[sulfur-carrier protein] + [Enzyme]-cysteine + Acceptor (R07461, EC 2.8.1.4). Catalysed by tRNA uracil 4-sulfurtransferase: thiI (KAN5_22560).
3. New starting compound: Glycine <=> Iminoglycine. Glycine + Oxygen <=> Iminoglycine + Hydrogen peroxide (R07463, EC 1.4.3.19). Catalysed by glycine oxidase: KAN5_33820.
4. 1-Deoxy-D-xylulose 5-phosphate + Iminoglycine + Thiocarboxy-[sulfur-carrier protein] <=> 2-[(2R,5Z)-2-Carboxy-4-methylthiazol-5(2H)-ylidene]ethyl phosphate. 1-Deoxy-D-xylulose 5-phosphate + Iminoglycine + Thiocarboxy-[sulfur-carrier protein] <=> 2-[(2R,5Z)-2-Carboxy-4-methylthiazol-5(2H)-ylidene]ethyl phosphate + Sulfur-carrier protein + 2 H2O (R10247, EC 2.8.1.10). Catalysed by thiazole synthase: thiG (KAN5_33840).
5. 2-[(2R,5Z)-2-Carboxy-4-methylthiazol-5(2H)-ylidene]ethyl phosphate <=> 2-(2-Carboxy-4-methylthiazol-5-yl)ethyl phosphate. Reaction R09977.
6. New starting compound: Aminoimidazole ribotide <=> 4-Amino-2-methyl-5-(phosphooxymethyl)pyrimidine. Aminoimidazole ribotide + S-Adenosyl-L-methionine <=> 4-Amino-2-methyl-5-(phosphooxymethyl)pyrimidine + 5'-Deoxyadenosine + L-Methionine + Formate + CO (R03472, EC 4.1.99.17). Catalysed by phosphomethylpyrimidine synthase: thiC (KAN5_33810).
7. 4-Amino-2-methyl-5-(phosphooxymethyl)pyrimidine <=> 4-Amino-5-hydroxymethyl-2-methylpyrimidine diphosphate. ATP + 4-Amino-2-methyl-5-(phosphooxymethyl)pyrimidine <=> ADP + 4-Amino-5-hydroxymethyl-2-methylpyrimidine diphosphate (R04509, EC 2.7.4.7). Catalysed by hydroxymethylpyrimidine kinase / phosphomethylpyrimidine kinase / thiamine-phosphate diphosphorylase: KAN5_33850.
8. 4-Amino-5-hydroxymethyl-2-methylpyrimidine diphosphate + 2-(2-Carboxy-4-methylthiazol-5-yl)ethyl phosphate <=> Thiamin monophosphate. 4-Amino-5-hydroxymethyl-2-methylpyrimidine diphosphate + 2-(2-Carboxy-4-methylthiazol-5-yl)ethyl phosphate <=> Thiamin monophosphate + Diphosphate + CO2 (R10712, EC 2.5.1.3). Catalysed by hydroxymethylpyrimidine kinase / phosphomethylpyrimidine kinase / thiamine-phosphate diphosphorylase: KAN5_33850.
9. Thiamin monophosphate <=> Thiamin diphosphate. ATP + Thiamin monophosphate <=> ADP + Thiamin diphosphate (R00617, EC 2.7.4.16). Catalysed by thiamine-monophosphate kinase: thiL (KAN5_20680).

## PreQ1 biosynthesis, GTP => 7-Aminomethyl-7-deazaguanine (module M00988, partly present)
1. GTP <=> Formamidopyrimidine nucleoside triphosphate. Reaction R00428 (folE2_3, folE2_1, folE2_2), as in step 1 of module M00126.
2. Formamidopyrimidine nucleoside triphosphate <=> 2,5-Diaminopyrimidine nucleoside triphosphate. Reaction R05046 (folE2_3, folE2_1, folE2_2), as in step 2 of module M00126.
3. 2,5-Diaminopyrimidine nucleoside triphosphate <=> 2,5-Diamino-6-(5'-triphosphoryl-3',4'-trihydroxy-2'-oxopentyl)-amino-4-oxopyrimidine. Reaction R05048 (folE2_3, folE2_1, folE2_2), as in step 3 of module M00126.
4. 2,5-Diamino-6-(5'-triphosphoryl-3',4'-trihydroxy-2'-oxopentyl)-amino-4-oxopyrimidine <=> 7,8-Dihydroneopterin 3'-triphosphate. Reaction R04639 (folE2_3, folE2_1, folE2_2), as in step 4 of module M00126.
5. 7,8-Dihydroneopterin 3'-triphosphate <=> 6-Carboxy-5,6,7,8-tetrahydropterin. Reaction R09959.
6. 6-Carboxy-5,6,7,8-tetrahydropterin <=> 7-Carboxy-7-carbaguanine. 6-Carboxy-5,6,7,8-tetrahydropterin <=> 7-Carboxy-7-carbaguanine + Ammonia (R10002, EC 4.3.99.3). Catalysed by 7-carboxy-7-deazaguanine synthase: queE (KAN5_16320).
7. 7-Carboxy-7-carbaguanine <=> 7-Cyano-7-carbaguanine. 2 ATP + Ammonia + 7-Carboxy-7-carbaguanine <=> 2 AMP + 2 Diphosphate + 7-Cyano-7-carbaguanine (R09978, EC 6.3.4.20). Catalysed by 7-cyano-7-deazaguanine synthase: queC (KAN5_16330).
8. 7-Cyano-7-carbaguanine <=> 7-Aminomethyl-7-carbaguanine. 7-Aminomethyl-7-carbaguanine + 2 NADP+ <=> 7-Cyano-7-carbaguanine + 2 NADPH + 2 H+ (R07605, EC 1.7.1.13). Catalysed by 7-cyano-7-deazaguanine reductase: queF (KAN5_15750).

## Shikimate pathway, phosphoenolpyruvate + erythrose-4P => chorismate (module M00022, partly present)
1. Phosphoenolpyruvate + D-Erythrose 4-phosphate <=> 2-Dehydro-3-deoxy-D-arabino-heptonate 7-phosphate. Reaction R01826.
2. 2-Dehydro-3-deoxy-D-arabino-heptonate 7-phosphate <=> 3-Dehydroquinate. 2-Dehydro-3-deoxy-D-arabino-heptonate 7-phosphate <=> 3-Dehydroquinate + Orthophosphate (R03083, EC 4.2.3.4). Catalysed by 3-dehydroquinate synthase: aroB (KAN5_23660).
3. 3-Dehydroquinate <=> 3-Dehydroshikimate. 3-Dehydroquinate <=> 3-Dehydroshikimate + H2O (R03084, EC 4.2.1.10). Catalysed by 3-dehydroquinate dehydratase II: aroQ (KAN5_25060).
4. 3-Dehydroshikimate <=> Shikimate. Shikimate + NADP+ <=> 3-Dehydroshikimate + NADPH + H+ (R02413, EC 1.1.1.25). Catalysed by shikimate dehydrogenase: aroE (KAN5_27710).
5. Shikimate <=> Shikimate 3-phosphate. ATP + Shikimate <=> ADP + Shikimate 3-phosphate (R02412, EC 2.7.1.71). Catalysed by shikimate kinase: aroK (KAN5_23670).
6. Shikimate 3-phosphate <=> 5-O-(1-Carboxyvinyl)-3-phosphoshikimate. Phosphoenolpyruvate + Shikimate 3-phosphate <=> Orthophosphate + 5-O-(1-Carboxyvinyl)-3-phosphoshikimate (R03460, EC 2.5.1.19). Catalysed by 3-phosphoshikimate 1-carboxyvinyltransferase: aroA (KAN5_10700).
7. 5-O-(1-Carboxyvinyl)-3-phosphoshikimate <=> Chorismate. 5-O-(1-Carboxyvinyl)-3-phosphoshikimate <=> Chorismate + Orthophosphate (R01714, EC 4.2.3.5). Catalysed by chorismate synthase: aroC (KAN5_05750).

## De novo pyrimidine biosynthesis, glutamine (+ PRPP) => UMP (module M00051, partly present)
1. L-Glutamine <=> Carbamoyl phosphate. 2 ATP + L-Glutamine + HCO3- + H2O <=> 2 ADP + Orthophosphate + L-Glutamate + Carbamoyl phosphate (R00575, EC 6.3.5.5). Catalysed by carbamoyl-phosphate synthase large subunit: carB (KAN5_14050); carbamoyl-phosphate synthase small subunit: carA (KAN5_14060).
2. Carbamoyl phosphate <=> N-Carbamoyl-L-aspartate. Carbamoyl phosphate + L-Aspartate <=> Orthophosphate + N-Carbamoyl-L-aspartate (R01397, EC 2.1.3.2). Catalysed by aspartate carbamoyltransferase catalytic subunit: pyrB (KAN5_02170).
3. N-Carbamoyl-L-aspartate <=> (S)-Dihydroorotate. (S)-Dihydroorotate + H2O <=> N-Carbamoyl-L-aspartate (R01993, EC 3.5.2.3). Catalysed by dihydroorotase: pyrC (KAN5_16210).
4. (S)-Dihydroorotate <=> Orotate. (S)-Dihydroorotate + Quinone <=> Orotate + Hydroquinone (R01868, EC 1.3.5.2). Catalysed by dihydroorotate dehydrogenase: pyrD (KAN5_12790).
5. Orotate + 5-Phospho-alpha-D-ribose 1-diphosphate <=> Orotidine 5'-phosphate. Orotidine 5'-phosphate + Diphosphate <=> Orotate + 5-Phospho-alpha-D-ribose 1-diphosphate (R01870, EC 2.4.2.10). Catalysed by orotate phosphoribosyltransferase: pyrE (KAN5_33610).
6. Orotidine 5'-phosphate <=> UMP. Orotidine 5'-phosphate <=> UMP + CO2 (R00965, EC 4.1.1.23). Catalysed by orotidine-5'-phosphate decarboxylase: pyrF (KAN5_10760).

## C5 isoprenoid biosynthesis, non-mevalonate pathway (module M00096, partly present)
1. D-Glyceraldehyde 3-phosphate + Pyruvate <=> 1-Deoxy-D-xylulose 5-phosphate. Pyruvate + D-Glyceraldehyde 3-phosphate <=> 1-Deoxy-D-xylulose 5-phosphate + CO2 (R05636, EC 2.2.1.7). Catalysed by 1-deoxy-D-xylulose-5-phosphate synthase: dxs (KAN5_20640).
2. 1-Deoxy-D-xylulose 5-phosphate <=> 2-C-Methyl-D-erythritol 4-phosphate. 2-C-Methyl-D-erythritol 4-phosphate + NADP+ <=> 1-Deoxy-D-xylulose 5-phosphate + NADPH + H+ (R05688, EC 1.1.1.267). Catalysed by 1-deoxy-D-xylulose-5-phosphate reductoisomerase: dxr (KAN5_06300).
3. 2-C-Methyl-D-erythritol 4-phosphate <=> 4-(Cytidine 5'-diphospho)-2-C-methyl-D-erythritol. 2-C-Methyl-D-erythritol 4-phosphate + CTP <=> 4-(Cytidine 5'-diphospho)-2-C-methyl-D-erythritol + Diphosphate (R05633, EC 2.7.7.60). Catalysed by 2-C-methyl-D-erythritol 4-phosphate cytidylyltransferase: ispD (KAN5_00670).
4. 4-(Cytidine 5'-diphospho)-2-C-methyl-D-erythritol <=> 2-Phospho-4-(cytidine 5'-diphospho)-2-C-methyl-D-erythritol. 4-(Cytidine 5'-diphospho)-2-C-methyl-D-erythritol + ATP <=> 2-Phospho-4-(cytidine 5'-diphospho)-2-C-methyl-D-erythritol + ADP (R05634, EC 2.7.1.148). Catalysed by 4-diphosphocytidyl-2-C-methyl-D-erythritol kinase: ispE (KAN5_16970).
5. 2-Phospho-4-(cytidine 5'-diphospho)-2-C-methyl-D-erythritol <=> 2-C-Methyl-D-erythritol 2,4-cyclodiphosphate. 2-Phospho-4-(cytidine 5'-diphospho)-2-C-methyl-D-erythritol <=> 2-C-Methyl-D-erythritol 2,4-cyclodiphosphate + CMP (R05637, EC 4.6.1.12). Catalysed by 2-C-methyl-D-erythritol 2,4-cyclodiphosphate synthase: ispF (KAN5_00680).
6. 2-C-Methyl-D-erythritol 2,4-cyclodiphosphate <=> 1-Hydroxy-2-methyl-2-butenyl 4-diphosphate. Reaction R08689 or R10859.
7. 1-Hydroxy-2-methyl-2-butenyl 4-diphosphate <=> Isopentenyl diphosphate. 1-Hydroxy-2-methyl-2-butenyl 4-diphosphate + 2 Reduced ferredoxin + 2 H+ <=> Isopentenyl diphosphate + 2 Oxidized ferredoxin + H2O (R05884, EC 1.17.7.4). Catalysed by 4-hydroxy-3-methylbut-2-en-1-yl diphosphate reductase: ispH (KAN5_04560).
8. Isopentenyl diphosphate <=> Dimethylallyl diphosphate. Reaction R01123.

## Guanine ribonucleotide biosynthesis, IMP => GDP,GTP (module M00050, partly present)
1. IMP <=> Xanthosine 5'-phosphate. IMP + NAD+ + H2O <=> Xanthosine 5'-phosphate + NADH + H+ (R01130, EC 1.1.1.205). Catalysed by IMP dehydrogenase: guaB (KAN5_01870).
2. Xanthosine 5'-phosphate <=> GMP. ATP + Xanthosine 5'-phosphate + Ammonia <=> AMP + Diphosphate + GMP (R01230, EC 6.3.5.2). Catalysed by GMP synthase (glutamine-hydrolysing): guaA (KAN5_01880). Alternatively: ATP + Xanthosine 5'-phosphate + L-Glutamine + H2O <=> AMP + Diphosphate + GMP + L-Glutamate (R01231, EC 6.3.5.2). Catalysed by GMP synthase (glutamine-hydrolysing): guaA.
3. GMP <=> GDP. ATP + GMP <=> ADP + GDP (R00332, EC 2.7.4.8). Catalysed by guanylate kinase: gmk (KAN5_33580).
4. GDP <=> GTP. Reaction R00330.

## Deoxyribonucleotide biosynthesis, ADP/GDP/CDP/UDP => dATP/dGTP/dCTP/dUTP (module M00053, partly present)
1. ADP <=> dADP. dADP + Thioredoxin disulfide + H2O <=> Thioredoxin + ADP (R02017, EC 1.17.4.1). Catalysed by ribonucleoside-diphosphate reductase alpha chain: KAN5_10650; ribonucleoside-diphosphate reductase beta chain: nrdB (KAN5_10640).
2. dADP <=> dATP. Reaction R01137.
